Pathway: Sulfur relay system - Ruegeria sp. TM1040
KEGG pathway sit04122
Organism: Ruegeria sp. TM1040 (Prokaryotes > Bacteria > Alphaproteobacteria > Ruegeria)
Derived from the reference map by orthology, which does not show that the pathway is active here.
Class: Genetic Information Processing > Folding, sorting and degradation

Ubiquitin and ubiquitin-like proteins (Ubls) are signalling messengers that control many cellular functions, such as cell proliferation, apoptosis, and DNA repair. It is suggested that Ub-protein modification evolved from prokaryotic sulfurtransfer systems. Molybdenum cofactor (Moco) and thiamin are sulfur-containing cofactors whose biosynthesis includes a key sulfur transfer step that uses unique sulfur carrier proteins, MoaD and ThiS. Ubiquitin, MoaD, and ThiS are all structurally related proteins whose C-termini are activated through adenylation by homologous E1-like enzymes. s2T biosynthesis may share similar chemistry with Moco and thiamin synthesis. In Saccharomyces cerevisiae, Urm1 and Uba4 function as part of a ubl protein conjugation system, though they have sequence homology to bacterial sulfur-transfer enzymes and the ability to function in sulfur transfer.

Interactions and regulation (reference wiring, genes placed by orthology)
* Key: -> activation, -| inhibition, => induced expression, =| repressed expression, --- binding, -+- dissociation, ..> indirect effect, -/- lost interaction, ... state change.
* TM1040_1241 [iscS] -> TM1040_2634 [TST]
* TM1040_1241 [iscS] -> TM1040_1458 [tusA]
* TM1040_3632 [moaD] --- TM1040_3654 [moeZR]
* TM1040_3632 [moaD] -> TM1040_3633 [MOCS2B]
* TM1040_1241 [iscS] -> TM1040_3654 [moeZR]

Genes
* TM1040_1241: aminotransferase class V [K04487; EC 2.8.1.7]
* TM1040_2634: 3-mercaptopyruvate sulfurtransferase [K01011; EC 2.8.1.1, 2.8.1.2]
* TM1040_1458: SirA-like protein [K04085; EC 2.8.1.-]
* TM1040_1401: tRNA (5-methylaminomethyl-2-thiouridylate)-methyltransferase [K00566; EC 2.8.1.13]
* TM1040_3633: molybdopterin synthase subunit MoaE [K03635; EC 2.8.1.12]
* TM1040_0724: GTP cyclohydrolase subunit MoaA [K03639; EC 4.1.99.22]
* TM1040_3632: molybdopterin synthase subunit MoaD [K03636]
* TM1040_3654: UBA/THIF-type NAD/FAD binding fold [K21147; EC 2.7.7.80, 2.7.7.-, 2.8.1.11, 2.8.1.-]
* TM1040_1137: GTP cyclohydrolase subunit MoaC [K03637; EC 4.6.1.17]
* TM1040_3064: Molybdenum cofactor biosynthesis protein B [K03638; EC 2.7.7.75]
* TM1040_3651: thiamine biosynthesis protein ThiS [K03154]
